Pathway: Carbon metabolism - Streptococcus sp. KHUD_013
KEGG pathway stkk01200
Organism: Streptococcus sp. KHUD_013
Genes are placed on KEGG's reference pathway by orthology. The organism may not use every step.
Only part of this genome's gene assignments is listed here.
Class: Pathway map

[Pentose phosphate pathway, oxidative phase, glucose-6P => ribulose-5P (module M00006, partly present)]
(1) beta-D-Glucose 6-phosphate => D-Glucono-1,5-lactone 6-phosphate. Reaction R02736 or R10907.
(2) D-Glucono-1,5-lactone 6-phosphate => 6-Phospho-D-gluconate. Reaction R02035.
(3) 6-Phospho-D-gluconate => D-Ribulose 5-phosphate. 6-Phospho-D-gluconate + NADP+ <=> D-Ribulose 5-phosphate + CO2 + NADPH + H+ (R01528, EC 1.1.1.44). Catalysed by 6-phosphogluconate dehydrogenase: gndA (ACOXXR_02155). Alternatively: 6-Phospho-D-gluconate + NAD+ <=> D-Ribulose 5-phosphate + CO2 + NADH + H+ (R10221, EC 1.1.1.343). Catalysed by 6-phosphogluconate dehydrogenase: gndA.

[Further reactions]
Acetyl-CoA => Malonyl-CoA. ATP + Acetyl-CoA + HCO3- <=> ADP + Orthophosphate + Malonyl-CoA (R00742, EC 6.4.1.2). Catalysed by acetyl-CoA carboxylase carboxyl transferase subunit beta: accD (ACOXXR_07680).
D-Glyceraldehyde 3-phosphate <=> Glycerone phosphate (R01015, EC 5.3.1.1). Catalysed by triosephosphate isomerase (TIM): tpiA (ACOXXR_03005).
Phosphoenolpyruvate => Pyruvate. ATP + Pyruvate <=> ADP + Phosphoenolpyruvate (R00200, EC 2.7.1.40). Catalysed by pyruvate kinase: pyk (ACOXXR_06055).
Glycine => Ammonia. Glycine + Tetrahydrofolate + NAD+ <=> 5,10-Methylenetetrahydrofolate + Ammonia + CO2 + NADH + H+ (R01221, EC 1.4.1.27). Catalysed by dihydrolipoyl dehydrogenase: lpdA (ACOXXR_04895).
Dihydrolipoylprotein => Lipoylprotein. Dihydrolipoylprotein + NAD+ <=> Lipoylprotein + NADH + H+ (R03815, EC 1.8.1.4). Catalysed by dihydrolipoyl dehydrogenase: lpdA.
Pyruvate => Acetyl-CoA. Pyruvate + CoA + NAD+ <=> Acetyl-CoA + CO2 + NADH + H+ (R00209, EC 1.2.1.104). Catalysed by dihydrolipoyl dehydrogenase: lpdA.
2-Oxoglutarate => Succinyl-CoA. 2-Oxoglutarate + CoA + NAD+ <=> Succinyl-CoA + CO2 + NADH + H+ (R08549, EC 1.2.1.105). Catalysed by dihydrolipoyl dehydrogenase: lpdA.
L-Serine => Ammonia + Pyruvate. L-Serine <=> Pyruvate + Ammonia (R00220, EC 4.3.1.19). Catalysed by threonine dehydratase: ilvA (ACOXXR_07875).
